One subsystem of AGORA2 Staphylococcus aureus M0273, a genome-scale metabolic model of Staphylococcus aureus M0273, version 2.01: 9 reactions and 8 genes.

1. acetyl-CoA C-acyltransferase (butanoyl-CoA) (r), EC 2.3.1.16
   Acetyl-CoA + Butanoyl-CoA <-> 3-Oxohexanoyl-CoA + CoA  (cytosol)
   Genes: (B958_RS09225 or B958_RS10840 or B958_RS09825) or (B958_RS09825 or B958_RS10840)

2. acetyl-CoA C-acyltransferase (hexanoyl-CoA) (r), EC 2.3.1.16
   Acetyl-CoA + Hexanoyl-CoA (n-C6:0CoA) <-> 3-Oxooctanoyl-CoA + CoA  (cytosol)
   Genes: B958_RS09825 or B958_RS09225 or B958_RS10840

3. acetyl-CoA C-acyltransferase (octanoyl-CoA) (r), EC 2.3.1.16
   Acetyl-CoA + Octanoyl-CoA (n-C8:0CoA) <-> 3-Oxodecanoyl-CoA + CoA  (cytosol)
   Genes: B958_RS09825 or B958_RS09225 or B958_RS10840

4. acetyl-CoA C-acyltransferase (decanoyl-CoA) (r), EC 2.3.1.16
   Acetyl-CoA + Decanoyl-CoA (n-C10:0CoA) <-> 3-Oxododecanoyl-CoA + CoA  (cytosol)
   Genes: B958_RS09225 or B958_RS10840 or B958_RS09825

5. acetyl-CoA C-acyltransferase (dodecanoyl-CoA) (r), EC 2.3.1.16
   Acetyl-CoA + Dodecanoyl-CoA (n-C12:0CoA) <-> 3-Oxotetradecanoyl-CoA + CoA  (cytosol)
   Genes: B958_RS09225 or B958_RS10840 or B958_RS09825

6. acetyl-CoA C-acyltransferase (tetradecanoyl-CoA) (r), EC 2.3.1.16
   Acetyl-CoA + Tetradecanoyl-CoA (n-C14:0CoA) <-> 3-oxopalmitoyl-CoA(4-) + CoA  (cytosol)
   Genes: B958_RS09225 or B958_RS10840 or B958_RS09825

7. Acetyl Coenzyme A Carboxylase, EC 6.4.1.2
   Acetyl-CoA + ATP + Bicarbonate -> ADP + H+ + Malonyl-CoA + phosphate  (cytosol)
   Genes: B958_RS16055 or B958_RS16060

8. Malonyl Coenzyme A-Acp Transacylase, EC 2.3.1.85
   acyl carrier protein + Malonyl-CoA <-> CoA + Malonyl-[acyl-carrier protein]  (cytosol)
   Genes: B958_RS14215

9. Acetyl Coenzyme A Acp Transacylase, EC 2.3.1.38
   acyl carrier protein + Acetyl-CoA <-> Acetyl-ACP + CoA  (cytosol)
   Genes: B958_RS12735 and B958_RS12740

Subsystem: Fatty acid oxidation